AGORA 1.03 Gemella sanguinis M325: Exchange/demand reaction
Organism: Gemella sanguinis M325
133 reactions and 113 genes.

- ATP + H2O -> ADP + H+ + phosphate in the cytosol. Demand for ATP, Cytosolic, encoded by g.2335.peg.439.
- -> DNA replication in the cytosol. DNA replication, encoded by (g.2335.peg.799 or g.2335.peg.1389) and (g.2335.peg.462 or g.2335.peg.471 or g.2335.peg.566) and (g.2335.peg.1211) and (g.2335.peg.898) and (g.2335.peg.143) and (g.2335.peg.1453) and (g.2335.peg.1135) and (g.2335.peg.629) and (g.2335.peg.66 or g.2335.peg.1) and (g.2335.peg.327 or g.2335.peg.522) and (g.2335.peg.1405) and (g.2335.peg.772) and (g.2335.peg.1358) and (g.2335.peg.1138) and (g.2335.peg.500) and (g.2335.peg.309) and (g.2335.peg.1205) and (g.2335.peg.1551) and (g.2335.peg.93) and (g.2335.peg.864).
- -> Protein biosynthesis in the cytosol. Protein biosynthesis, encoded by (g.2335.peg.813) and (g.2335.peg.1523) and (g.2335.peg.524) and (g.2335.peg.38) and (g.2335.peg.1075) and (g.2335.peg.643) and (g.2335.peg.356) and (g.2335.peg.1653) and (g.2335.peg.701) and (g.2335.peg.1143) and (g.2335.peg.324) and (g.2335.peg.979) and (g.2335.peg.1422) and (g.2335.peg.208) and (g.2335.peg.226) and (g.2335.peg.21) and (g.2335.peg.976) and (g.2335.peg.163) and (g.2335.peg.72) and (g.2335.peg.935) and (g.2335.peg.502) and (g.2335.peg.54) and (g.2335.peg.150) and (g.2335.peg.543) and (g.2335.peg.1274) and (g.2335.peg.519) and (g.2335.peg.749) and (g.2335.peg.759) and (g.2335.peg.972) and (g.2335.peg.1280) and (g.2335.peg.934) and (g.2335.peg.1666) and (g.2335.peg.827) and (g.2335.peg.1055) and (g.2335.peg.906) and (g.2335.peg.1408) and (g.2335.peg.1090) and (g.2335.peg.1674) and (g.2335.peg.932) and (g.2335.peg.1139) and (g.2335.peg.276) and (g.2335.peg.1477) and (g.2335.peg.1291) and (g.2335.peg.554) and (g.2335.peg.982) and (g.2335.peg.68) and (g.2335.peg.936) and (g.2335.peg.1015) and (g.2335.peg.1558) and (g.2335.peg.336) and (g.2335.peg.721) and (g.2335.peg.170) and (g.2335.peg.105) and (g.2335.peg.1022) and (g.2335.peg.1097) and (g.2335.peg.1458) and (g.2335.peg.1562) and (g.2335.peg.349) and (g.2335.peg.206) and (g.2335.peg.1678) and (g.2335.peg.1613) and (g.2335.peg.196) and (g.2335.peg.880) and (g.2335.peg.1171) and (g.2335.peg.334) and (g.2335.peg.141) and (g.2335.peg.785) and (g.2335.peg.949) and (g.2335.peg.11) and (g.2335.peg.151) and (g.2335.peg.958) and (g.2335.peg.191) and (g.2335.peg.856) and (g.2335.peg.184).
- -> RNA transcription in the cytosol. RNA transcription, encoded by (g.2335.peg.1157) and (g.2335.peg.454) and (g.2335.peg.79) and (g.2335.peg.1166) and (g.2335.peg.1114) and (g.2335.peg.254) and (g.2335.peg.1499) and (g.2335.peg.851) and (g.2335.peg.273) and (g.2335.peg.591) and (g.2335.peg.793) and (g.2335.peg.1199) and (g.2335.peg.837).
Boundary reactions, cytosol, leaves the system: 4-Hydroxy-benzyl alcohol; 5-Methylthio-D-ribose; L-homocysteine.
Boundary reactions, cytosol, both ways: 4,5-dihydroxy-2,3-pentanedione; Produced biomass; Peptidoglycan polymer (n-1 subunits).
Boundary reactions, extracellular space, both ways: meso-2,6-Diaminoheptanedioate; 2-Demethylmenaquinone 8; L-dopa; 3-methyl-2-oxopentanoate; 5-hydroxy-L-tryptophan; acetate; acetaldehyde; N-acetyl-D-glucosamine; (R)-Acetoin; Adenine; L-alanine; L-alanyl-L-aspartate; L-alanyl-L-glutamine; L-alanyl-L-glutamate; L-alanylglycine; L-alanyl-L-histidine; L-alanyl-L-leucine; L-alanyl-L-threonine; L-arabinose; Arbutin; L-argininium(1+); L-asparagine; L-aspartate(1-); calcium(2+); Cadmium; L-cysteinylglycine; Chloride; carbon dioxide; Co2+; Cu2+; L-cysteine; Deoxycytidine; dopaminium(1+); ethanol; Fe2+; Fe3+; Folate; Formate; D-Fructose; galactitol; D-Glucosamine; glycolaldehyde; D-glucose; L-glutamine; L-glutamate(1-); Glycine; Glycyl-L-asparagine; Glycyl-L-aspartate; Glycerol; Glycerol 3-phosphate; Gly-Cys; Glycyl-L-glutamine; Glycyl-L-glutamate; Glycylleucine; Glycyl-L-methionine; Glycylphenylalanine; Glycylproline; Glycyl-L-tyrosine; Guanine; proton; Water; Hg2+; L-histidine; histamium; Hypoxanthine; L-isoleucine; potassium; (R)-lactate; (S)-lactate; L-leucine; L-lysinium(1+); Maltose; maltotriose; D-Mannose; Melibiose; D-Methionine; L-methionine; L-methionyl-L-alanine; L-methionine-R-sulfoxide; L-Methionine Sulfoxide; magnesium; Mn2+; D-Mannitol; Menaquinone 8; Sodium; Nicotinate; Ammonium; O2; octadecanoate (n-C18:0); Lead; L-phenylalanine; Protoheme; hydrogenphosphate; (R)-Pantothenate; propionate; L-proline; Putrescine; pullulan (n=1200 repeat units, alpha-1,4 and alph-1,6 bounds); Pyridoxamine; Pyridoxal; Pyridoxine; Ubiquinone-8; Raffinose; D-ribose; Riboflavin; Salicin; D-glucitol; L-serine; Siroheme; sulfate; Spermidine; serotonin(1+); Sucrose; Thiamin; L-threonine; Trehalose; L-tryptophan; tryptaminium; tyraminium; L-tyrosine; uracil; L-valine; Zinc.

Genes: g.2335.peg.439, g.2335.peg.799, g.2335.peg.1389, g.2335.peg.462, g.2335.peg.471, g.2335.peg.566, g.2335.peg.1211, g.2335.peg.898, g.2335.peg.143, g.2335.peg.1453, g.2335.peg.1135, g.2335.peg.629, g.2335.peg.66, g.2335.peg.1, g.2335.peg.327, g.2335.peg.522, g.2335.peg.1405, g.2335.peg.772, g.2335.peg.1358, g.2335.peg.1138, g.2335.peg.500, g.2335.peg.309, g.2335.peg.1205, g.2335.peg.1551, g.2335.peg.93, g.2335.peg.864, g.2335.peg.813, g.2335.peg.1523, g.2335.peg.524, g.2335.peg.38, g.2335.peg.1075, g.2335.peg.643, g.2335.peg.356, g.2335.peg.1653, g.2335.peg.701, g.2335.peg.1143, g.2335.peg.324, g.2335.peg.979, g.2335.peg.1422, g.2335.peg.208, g.2335.peg.226, g.2335.peg.21, g.2335.peg.976, g.2335.peg.163, g.2335.peg.72, g.2335.peg.935, g.2335.peg.502, g.2335.peg.54, g.2335.peg.150, g.2335.peg.543, g.2335.peg.1274, g.2335.peg.519, g.2335.peg.749, g.2335.peg.759, g.2335.peg.972, g.2335.peg.1280, g.2335.peg.934, g.2335.peg.1666, g.2335.peg.827, g.2335.peg.1055, g.2335.peg.906, g.2335.peg.1408, g.2335.peg.1090, g.2335.peg.1674, g.2335.peg.932, g.2335.peg.1139, g.2335.peg.276, g.2335.peg.1477, g.2335.peg.1291, g.2335.peg.554, g.2335.peg.982, g.2335.peg.68, g.2335.peg.936, g.2335.peg.1015, g.2335.peg.1558, g.2335.peg.336, g.2335.peg.721, g.2335.peg.170, g.2335.peg.105, g.2335.peg.1022, g.2335.peg.1097, g.2335.peg.1458, g.2335.peg.1562, g.2335.peg.349, g.2335.peg.206, g.2335.peg.1678, g.2335.peg.1613, g.2335.peg.196, g.2335.peg.880, g.2335.peg.1171, g.2335.peg.334, g.2335.peg.141, g.2335.peg.785, g.2335.peg.949, g.2335.peg.11, g.2335.peg.151, g.2335.peg.958, g.2335.peg.191, g.2335.peg.856, g.2335.peg.184, g.2335.peg.1157, g.2335.peg.454, g.2335.peg.79, g.2335.peg.1166, g.2335.peg.1114, g.2335.peg.254, g.2335.peg.1499, g.2335.peg.851, g.2335.peg.273, g.2335.peg.591, g.2335.peg.793, g.2335.peg.1199, g.2335.peg.837